Streptomycin biosynthesis in Lactobacillus taiwanensis
Subsystem of Lactobacillus taiwanensis strain 609r (Tjmoutinho/Lactobacillus), a genome-scale metabolic model of Lactobacillus taiwanensis. It holds 5 reactions and 6 genes.
The model file names no subsystems; reactions are grouped by the subsystem or pathway that their identifiers have in BiGG, VMH, KEGG or MetaCyc, so a group may be only a fragment of its pathway.

- Glucose-1-phosphate + TTP <=> PPi + dTDPglucose in the cytosol. dTTP:alpha-D-glucose-1-phosphate thymidylyltransferase (EC 2.7.7.24), encoded by 508451_._4_._peg_._74.
- dTDPglucose => H2O + dTDP-4-oxo-6-deoxy-D-glucose in the cytosol. dTDPglucose 4,6-hydro-lyase (EC 4.2.1.46), encoded by 508451_._4_._peg_._73.
- dTDP-4-oxo-6-deoxy-D-glucose <=> dTDP-4-oxo-L-rhamnose in the cytosol. dTDP-4-dehydro-6-deoxy-D-glucose 3,5-epimerase (EC 5.1.3.13), encoded by 508451_._4_._peg_._75.
- NADP + dTDP-rhamnose <=> NADPH + H+ + dTDP-4-oxo-L-rhamnose in the cytosol. dTDP-6-deoxy-L-mannose:NADP+ 4-oxidoreductase (EC 1.1.1.133), encoded by 508451_._4_._peg_._76 or 508451_._4_._peg_._76.
- ATP + Streptomycin <=> ADP + Streptomycin 6-phosphate in the cytosol. ATP:streptomycin 6-phosphotransferase (EC 2.7.1.72), encoded by 508451_._4_._peg_._2172 or 508451_._4_._peg_._2173.

Genes: 508451_._4_._peg_._75, 508451_._4_._peg_._73, 508451_._4_._peg_._74, 508451_._4_._peg_._2172, 508451_._4_._peg_._2173, 508451_._4_._peg_._76